Lactobacillus reuteri I5007 (Tjmoutinho/Lactobacillus): genome-scale metabolic model of Limosilactobacillus reuteri I5007
File 1340495.3.xml in the GitHub repository Tjmoutinho/Lactobacillus.

The model has 984 reactions, 1072 metabolites and 465 genes. Metabolites by compartment: cytosol 992, extracellular 80.
The model file names no subsystems; reactions are grouped by the subsystem or pathway that their identifiers have in BiGG, VMH, KEGG or MetaCyc, so a group may be only a fragment of its pathway.

Subsystems (reactions, genes):
- Reactions with no subsystem: 276, 199
- Transport: 88, 57
- Exchange and demand reactions: 81, 0
- Purine metabolism: 51, 40
- Pyrimidine metabolism: 43, 37
- Glycolysis / Gluconeogenesis: 19, 28
- Arginine and proline metabolism: 18, 13
- Fatty acid biosynthesis: 18, 4
- Galactose metabolism: 15, 11
- Porphyrin and chlorophyll metabolism: 14, 2
- Pentose phosphate pathway: 14, 18
- Fatty acid elongation: 13, 2
- Pantothenate and CoA biosynthesis: 11, 7
- Glycine, serine and threonine metabolism: 11, 13
- Amino sugar and nucleotide sugar metabolism: 11, 13
- Folate biosynthesis: 10, 6
- Cysteine and methionine metabolism: 10, 12
- Nicotinate and nicotinamide metabolism: 10, 9
- Glycerophospholipid metabolism: 9, 6
- One carbon pool by folate: 9, 6
- Terpenoid backbone biosynthesis: 9, 8
- Pyruvate metabolism: 9, 15
- Ubiquinone and other terpenoid-quinone biosynthesis: 9, 5
- Propanoate metabolism: 8, 10
- Pentose and glucuronate interconversions: 8, 11
- Riboflavin metabolism: 8, 6
- Alanine, aspartate and glutamate metabolism: 8, 11
- Peptidoglycan biosynthesis: 7, 4
- Streptomycin biosynthesis: 7, 9
- Lysine biosynthesis: 7, 4
- Thiamine metabolism: 7, 7
- Fructose and mannose metabolism: 7, 7
- Naphthalene degradation: 7, 5
- Starch and sucrose metabolism: 6, 5
- Primary bile acid biosynthesis: 6, 3
- Anthocyanin biosynthesis: 6, 1
- Valine, leucine and isoleucine degradation: 6, 2
- Histidine metabolism: 5, 5
- Glutathione metabolism: 4, 8
- Glycerolipid metabolism: 4, 7
- Atrazine degradation: 4, 3
- Geraniol degradation: 4, 2
- Retinol metabolism: 4, 5
- Phenylalanine metabolism: 3, 3
- alpha-Linolenic acid metabolism: 3, 1
- Fatty Acid Degradation: 3, 6
- Butanoate metabolism: 3, 2
- Drug metabolism - cytochrome P450: 3, 4
- Tryptophan metabolism: 3, 2
- D-Glutamine and D-glutamate metabolism: 3, 3
- Benzoate degradation: 2, 2
- Limonene and pinene degradation: 2, 1
- Methane metabolism: 2, 3
- Citrate cycle (TCA cycle): 2, 2
- Vitamin B6 metabolism: 2, 1
- Ascorbate and aldarate metabolism: 2, 3
- Taurine and hypotaurine metabolism: 2, 2
- Inositol phosphate metabolism: 2, 1
- Steroid biosynthesis: 2, 1
- Carbon fixation in photosynthetic organisms: 2, 2
- Ether lipid metabolism: 2, 1
- superpathway of chorismate metabolism: 2, 1
- Polycyclic aromatic hydrocarbon degradation: 2, 1
- Lysine degradation: 2, 2
- Chloroalkane and chloroalkene degradation: 2, 4
- Glyoxylate and dicarboxylate metabolism: 2, 2
- D-Alanine metabolism: 2, 2
- Carotenoid biosynthesis: 2, 2
- Zeatin biosynthesis: 2, 1
- Drug metabolism - other enzymes: 2, 2
- S-adenosyl-L-methionine cycle I: 1, 1
- (aminomethyl)phosphonate degradation: 1, 1
- Phosphonate and phosphinate metabolism: 1, 1
- pyruvate fermentation to opines: 1, 1
- L-proline biosynthesis II (from arginine): 1, 1
- fructan biosynthesis: 1, 2
- glycerol degradation I: 1, 1
- citrate lyase activation: 1, 1
- Clavulanic acid biosynthesis: 1, 2
- Aminobenzoate degradation: 1, 1
- acetyl-CoA fermentation to butanoate II: 1, 1
- Synthesis and degradation of ketone bodies: 1, 1
- 1,3-propanediol biosynthesis (engineered): 1, 1
- Lipoic acid metabolism: 1, 1
- succinoglycan biosynthesis: 1, 1
- Flavone and flavonol biosynthesis: 1, 1
- rubber biosynthesis: 1, 1
- beta-Alanine metabolism: 1, 1
- Nitrogen metabolism: 1, 1
- sophoraflavanone G biosynthesis: 1, 1
- heterolactic fermentation: 1, 1
- ATP biosynthesis: 1, 4
- Lipopolysaccharide biosynthesis: 1, 1
- superpathway of methylglyoxal degradation: 1, 4
- aerobic respiration I (cytochrome c): 1, 1
- dibenzothiophene desulfurization: 1, 1
- Toluene degradation: 1, 1
- Cyanoamino acid metabolism: 1, 1
- Metabolism of xenobiotics by cytochrome P450: 1, 4
- Glycosphingolipid biosynthesis - ganglio series: 1, 1
- L-methionine salvage from L-homocysteine: 1, 1
- L-lysine biosynthesis V: 1, 1
- Styrene degradation: 1, 1
- C5-Branched dibasic acid metabolism: 1, 1
- Tyrosine metabolism: 1, 4
- sedoheptulose bisphosphate bypass: 1, 2
- pentose phosphate pathway (oxidative branch) I: 1, 1
- 2'-deoxymugineic acid phytosiderophore biosynthesis: 1, 1
- superpathway of pentose and pentitol degradation: 1, 1
- L-isoleucine degradation I: 1, 0
- poly(ribitol phosphate) wall teichoic acid biosynthesis I (B. subtilis): 1, 0
- enterobacterial common antigen biosynthesis: 1, 0

Biomass reaction GramPositiveBiomass auto biomass: 41.2914 ATP + 0.00793966 NAD + 0.00793966 NADP + 0.00793966 CoA + 0.00793966 FAD + 0.00793966 Pyridoxal phosphate + 0.00793966 S-Adenosyl-L-methionine + 0.261005 L-Glutamate + 0.00793966 Heme + 0.00793966 Mn2+ + 0.409331 Glycine + 0.00793966 Zn2+ + 0.267561 L-Alanine + 0.0424026 GTP + 0.323695 L-Lysine + 0.148326 L-Aspartate + 0.00793966 GSH + 0.00793966 Sulfate + 0.193398 L-Arginine + 0.0261242 CTP + 0.261005 L-Glutamine + 0.216753 L-Serine + 0.00793966 TPP + 0.00793966 Cu2+ + 0.113498 L-Methionine + 0.0282247 UTP + 0.00793966 Ca2+ + 0.0544956 L-Tryptophan + 0.176189 L-Phenylalanine + 41.257 H+ + 0.11104 L-Tyrosine + 0.056954 L-Cysteine + 0.00793966 Tetrahydrofolate + 0.00793966 Cl- + 0.34746 L-Leucine + 0.0164107 dATP + 0.00793966 Putrescine + 0.0819482 L-Histidine + 0.161028 L-Proline + 0.148326 L-Asparagine + 0.00793966 Co2+ + 0.307716 L-Valine + 0.186842 L-Threonine + 0.00793966 Calomide + 0.00793966 10-Formyltetrahydrofolate + 0.00793966 K+ + 0.00793966 Riboflavin + 0.0104658 dGTP + 0.00793966 Mg + 0.00793966 Spermidine + 0.270429 L-Isoleucine + 0.00793966 5-Methyltetrahydrofolate + 0.0104658 dCTP + 0.0164107 TTP + 0.00793966 Siroheme + 0.00180606 Bactoprenyl diphosphate + 0.00793966 Fe2+ + 0.00793966 fe3 + 0.00180606 tcam + 0.00793966 ACP + 0.00793966 2-Demethylmenaquinone 8 + 0.00793966 Menaquinone 8 + 0.00858713 phosphatidylethanolamine dioctadecanoyl + 0.00858713 Phosphatidylglycerol dioctadecanoyl + 0.00793966 Ubiquinone-8 + 0.00180606 Peptidoglycan polymer (n subunits) + 0.00180606 glycerol teichoic acid (n=45), linked, unsubstituted + 0.00180606 glycerol teichoic acid (n=45), linked, D-ala substituted + 0.00180606 glycerol teichoic acid (n=45), linked, glucose substituted + 0.00858713 Diisoheptadecanoylphosphatidylethanolamine + 0.00858713 Dianteisoheptadecanoylphosphatidylethanolamine + 0.00858713 Diisoheptadecanoylphosphatidylglycerol + 0.00858713 Dianteisoheptadecanoylphosphatidylglycerol + 0.00180606 Stearoyllipoteichoic acid (n=24), linked, unsubstituted + 0.00180606 Isoheptadecanoyllipoteichoic acid (n=24), linked, unsubstituted + 0.00180606 Anteisoheptadecanoyllipoteichoic acid (n=24), linked, unsubstituted + 0.00180606 Stearoyllipoteichoic acid (n=24), linked, glucose substituted + 0.00180606 Isoheptadecanoyllipoteichoic acid (n=24), linked, glucose substituted + 0.00180606 Anteisoheptadecanoyllipoteichoic acid (n=24), linked, glucose substituted + 0.00180606 Stearoyllipoteichoic acid (n=24), linked, N-acetyl-D-glucosamine + 0.00180606 Isoheptadecanoyllipoteichoic acid (n=24), linked, N-acetyl-D-glucosamine + 0.00180606 Anteisoheptadecanoyllipoteichoic acid (n=24), linked, N-acetyl-D-glucosamine + 0.00180606 Stearoyllipoteichoic acid (n=24), linked, D-alanine substituted + 0.00180606 Isoheptadecanoyllipoteichoic acid (n=24), linked, D-alanine substituted + 0.00180606 Anteisoheptadecanoyllipoteichoic acid (n=24), linked, D-alanine substituted + 0.00858713 Stearoylcardiolipin (B. subtilis) + 0.00858713 Isoheptadecanoylcardiolipin (B. subtilis) + 0.00858713 Anteisoheptadecanoylcardiolipin (B. subtilis) + Protein biosynthesis + DNA replication + RNA transcription => 45.354 H2O + 41.257 ADP + 41.2491 Phosphate + 0.184899 PPi + 0.00793966 Dimethylbenzimidazole + 0.00793966 Cobinamide + Biomass + 0.00793966 apo-ACP + 0.00722423 Peptidoglycan polymer (n-1 subunits)